A KEGG organism pathway
Organism: Streptomyces sp. CCM_MD2014 (Prokaryotes > Bacteria > Actinomycetota > Streptomyces)
Derived from the reference map by orthology, which does not show that the pathway is active here.

Interactions and regulation (reference wiring, genes placed by orthology)
* Key: -> activation, -| inhibition, => induced expression, =| repressed expression, --- binding, -+- dissociation, ..> indirect effect, -/- lost interaction, ... state change.
* NI25_18515 [penP] -| beta-Lactam antibiotics
* beta-Lactam antibiotics -| NI25_13820 [mrcA]; NI25_26010 [mrdA]; NI25_28725 [ftsI]
* beta-Lactam antibiotics -> NI25_13555 [oppA] group (NI25_13555 [oppA], NI25_13550 [oppB], NI25_13545 [oppC], NI25_13540 [oppD], NI25_13535 [oppF]) (indirect effect)
* beta-Lactam antibiotics -> NI25_16155 [blaR1]
* NI25_13555 [oppA] group -> NI25_12995 [nagZ]/NI25_25060 [nagZ]/NI25_09220 [nagZ] (indirect effect)

Genes
* NI25_12995: sugar hydrolase [K01207; EC 3.2.1.52]
* NI25_25060: beta-N-acetylhexosaminidase [K01207; EC 3.2.1.52]
* NI25_09220: sugar hydrolase [K01207; EC 3.2.1.52]
* NI25_13555: peptide ABC transporter substrate-binding protein [K15580]
* NI25_13550: ABC transporter permease [K15581]
* NI25_13545: peptide ABC transporter permease [K15582]
* NI25_13540: methionine ABC transporter ATP-binding protein [K15583]
* NI25_13535: peptide ABC transporter ATP-binding protein [K10823]
* NI25_16155: membrane protein [K02172]
* NI25_18515: beta-lactamase [K17836; EC 3.5.2.6]
* NI25_13820: penicillin-binding protein [K05366; EC 2.4.99.28, 3.4.16.4]
* NI25_26010: penicillin-binding protein [K05515; EC 3.4.16.4]
* NI25_28725: cell division protein [K03587; EC 3.4.16.4]

Name of this pathway: beta-Lactam resistance - Streptomyces sp. CCM_MD2014
KEGG pathway strd01501
Class: Human Diseases > Drug resistance: antimicrobial
